Path2Models BMID000000141990: Biosynthesis of ansamycins
Organism: Rhodococcus erythropolis (strain PR4 / NBRC 100887)
1 reaction and 1 gene.
The model assigns no subsystems; reactions are grouped by the KEGG pathway of their KEGG reaction, so a group may be only a fragment of its pathway. Arrows are two-way because the pipeline did not curate directions.

reaction | equation | compartment | EC | gene rule | PMID
sedoheptulose-7-phosphate:D-glyceraldehyde-3-phosphate glycolaldehydetransferase | sedoheptulose 7-phosphate(2-) + 1-deoxy-1-imino-D-erythrose 4-phosphate <-> 3-amino-3-deoxy-D-fructose 6-phosphate + D-ribose 5-phosphate | intracellular | 2.2.1.-, 2.2.1.1 | RER_30450 | -